412419.20 (emmamglass/PATHGENN): Riboflavin metabolism
Organism: Borrelia duttonii Ly
3 reactions and 3 genes.
The model file names no subsystems; reactions are grouped by the subsystem or pathway that their identifiers have in BiGG, VMH, KEGG or MetaCyc, so a group may be only a fragment of its pathway.
Identifiers like sbr:SY1_23010 are KEGG genes, often of other species, which seem to stand in for this genome's matching genes.

- Riboflavin + ATP <=> FMN + ADP in the cytosol. ATP:riboflavin 5'-phosphotransferase (EC 2.7.1.26), encoded by sbr:SY1_23010.
- ATP + FMN => PPi + FAD in the cytosol. ATP:FMN adenylyltransferase (EC 2.7.7.2), encoded by sbr:SY1_23010.
- 5-Amino-6--5-phosphoribitylaminouracil + H2O => 4--1-D-Ribitylamino-5-aminouracil + Phosphate in the cytosol. 5-amino-6-(5-phosphoribitylamino)uracil phosphatase (EC 3.1.3.-, 3.1.3.104), encoded by fpei:C4N17_02790 or msy:MS53_0680.

Genes: sbr:SY1_23010, fpei:C4N17_02790, msy:MS53_0680